# Lipopolysaccharide biosynthesis - Salmonella enterica subsp. enterica serovar Typhimurium D23580
KEGG pathway sev00540
Organism: Salmonella enterica subsp. enterica serovar Typhimurium D23580 (Prokaryotes > Bacteria > Enterobacteria > Salmonella)
Projected from a reference pathway through KEGG orthologs, so not all of it need apply to this organism.
Only part of this genome's gene assignments is listed here.
Class: Metabolism > Glycan biosynthesis and metabolism

Lipopolysaccharide (LPS) is the major component of the outer membrane of Gram-negative bacteria consisting of three domains: a hydrophobic anchor called lipid A, a non-repeating core oligosaccharide (OS) and a repetitive glycan polymer called O-antigen or O-polysaccharide (O-PS). The enzymes for the biosynthesis of lipid A are well conserved among Gram-negative bacterial species. The core OS connecting lipid A with O-antigen is divided into inner and outer parts. Five core types, K-12 and R1-R4, are identified in Escherichia coli, with the common inner part composed of Kdo (ketodeoxyoctulosonic acid) and Hep (heptose) residues and the outer part made of various sugar residues. O-antigen is the most variable part used for serotyping of pathogenic Escherichia coli, where about 170 types are known. All three domains are involved in toxicity, pathogenicity, antimicrobial resistance and other activities.

## KDO2-lipid A biosynthesis, Raetz pathway, LpxL-LpxM type (module M00060, complete in this genome)
Step 1: UDP-N-acetyl-alpha-D-glucosamine => UDP-3-O-(3-hydroxytetradecanoyl)-N-acetylglucosamine. (3R)-3-Hydroxytetradecanoyl-[acyl-carrier protein] + UDP-N-acetyl-alpha-D-glucosamine <=> Acyl-carrier protein + UDP-3-O-(3-hydroxytetradecanoyl)-N-acetylglucosamine (R04567, EC 2.3.1.129). Catalysed by UDP-N-acetylglucosamine acyltransferase: STMMW_02341.
Step 2: UDP-3-O-(3-hydroxytetradecanoyl)-N-acetylglucosamine => UDP-3-O-(3-hydroxytetradecanoyl)-D-glucosamine. UDP-3-O-(3-hydroxytetradecanoyl)-N-acetylglucosamine + H2O <=> UDP-3-O-(3-hydroxytetradecanoyl)-D-glucosamine + Acetate (R04587, EC 3.5.1.108). Catalysed by UDP-3-O-[3-hydroxymyristoyl] N-acetylglucosamine deacetylase: STMMW_01401.
Step 3: UDP-3-O-(3-hydroxytetradecanoyl)-D-glucosamine => UDP-2,3-bis(3-hydroxytetradecanoyl)glucosamine. UDP-3-O-(3-hydroxytetradecanoyl)-D-glucosamine + (3R)-3-Hydroxytetradecanoyl-[acyl-carrier protein] <=> UDP-2,3-bis(3-hydroxytetradecanoyl)glucosamine + Acyl-carrier protein (R04550, EC 2.3.1.191). Catalysed by UDP-3-O-[3-hydroxymyristoyl] glucosamine N-acyltransferase: STMMW_02321.
Step 4: UDP-2,3-bis(3-hydroxytetradecanoyl)glucosamine => Lipid X. UDP-2,3-bis(3-hydroxytetradecanoyl)glucosamine + H2O <=> UMP + Lipid X (R04549, EC 3.6.1.54). Catalysed by UDP-2,3-diacylglucosamine hydrolase: STMMW_06031.
Step 5: UDP-2,3-bis(3-hydroxytetradecanoyl)glucosamine + Lipid X => Lipid A disaccharide. UDP-2,3-bis(3-hydroxytetradecanoyl)glucosamine + Lipid X <=> UDP + Lipid A disaccharide (R04606, EC 2.4.1.182). Catalysed by lipid-A-disaccharide synthase: STMMW_02351.
Step 6: Lipid A disaccharide => 2,3,2'3'-Tetrakis(3-hydroxytetradecanoyl)-D-glucosaminyl-1,6-beta-D-glucosamine 1,4'-bisphosphate. ATP + Lipid A disaccharide <=> ADP + 2,3,2'3'-Tetrakis(3-hydroxytetradecanoyl)-D-glucosaminyl-1,6-beta-D-glucosamine 1,4'-bisphosphate (R04657, EC 2.7.1.130). Catalysed by tetraacyldisaccharide 4'-kinase: STMMW_09961.
Step 7: 2,3,2'3'-Tetrakis(3-hydroxytetradecanoyl)-D-glucosaminyl-1,6-beta-D-glucosamine 1,4'-bisphosphate => 3-Deoxy-D-manno-octulosonyl-lipid IV(A). 2,3,2'3'-Tetrakis(3-hydroxytetradecanoyl)-D-glucosaminyl-1,6-beta-D-glucosamine 1,4'-bisphosphate + CMP-3-deoxy-D-manno-octulosonate <=> 3-Deoxy-D-manno-octulosonyl-lipid IV(A) + CMP (R04658, EC 2.4.99.12). Catalysed by 3-deoxy-D-manno-octulosonic-acid transferase: STMMW_37131.
Step 8: 3-Deoxy-D-manno-octulosonyl-lipid IV(A) => KDO2-lipid IVA. 3-Deoxy-D-manno-octulosonyl-lipid IV(A) + CMP-3-deoxy-D-manno-octulosonate <=> KDO2-lipid IVA + CMP (R05074, EC 2.4.99.13). Catalysed by 3-deoxy-D-manno-octulosonic-acid transferase: STMMW_37131.
Step 9: KDO2-lipid IVA => Lauroyl-KDO2-lipid IV(A). Dodecanoyl-[acyl-carrier protein] + KDO2-lipid IVA <=> Lauroyl-KDO2-lipid IV(A) + Acyl-carrier protein (R05146, EC 2.3.1.241). Catalysed by Kdo2-lipid IVA lauroyltransferase/acyltransferase: STMMW_11631.
Step 10: Lauroyl-KDO2-lipid IV(A) => KDO2-lipid A. Tetradecanoyl-[acp] + Lauroyl-KDO2-lipid IV(A) <=> KDO2-lipid A + Acyl-carrier protein (R05075, EC 2.3.1.243). Catalysed by lauroyl-Kdo2-lipid IVA myristoyltransferase: STMMW_18701.

## Further reactions
  1-Dephospho-KDO2-lipid A => 1-PEtN-KDO2-lipid A. Phosphatidylethanolamine + 1-Dephospho-KDO2-lipid A <=> Diacylglycerol + 1-PEtN-KDO2-lipid A (R12202, EC 2.7.8.43). Catalysed by lipid A ethanolaminephosphotransferase: STMMW_42441.
  Undecaprenyl phosphate alpha-L-Ara4N + 2,3,2'3'-Tetrakis(3-hydroxytetradecanoyl)-D-glucosaminyl-1,6-beta-D-glucosamine 1,4'-bisphosphate => Lipid IIA. Undecaprenyl phosphate alpha-L-Ara4N + 2,3,2'3'-Tetrakis(3-hydroxytetradecanoyl)-D-glucosaminyl-1,6-beta-D-glucosamine 1,4'-bisphosphate <=> Lipid IIA + di-trans,poly-cis-Undecaprenyl phosphate (R09773, EC 2.4.2.43). Catalysed by 4-amino-4-deoxy-L-arabinose transferase: STMMW_23251.
  Lipid IIA => Lipid IIB. Palmitoylphosphatidylcholine + Lipid IIA <=> 2-Acyl-sn-glycero-3-phosphocholine + Lipid IIB (R12206, EC 2.3.1.251). Catalysed by lipid IVA palmitoyltransferase: STMMW_06931.
  2,3,2'3'-Tetrakis(3-hydroxytetradecanoyl)-D-glucosaminyl-1,6-beta-D-glucosamine 1,4'-bisphosphate => Lipid IVB. Palmitoylphosphatidylcholine + 2,3,2'3'-Tetrakis(3-hydroxytetradecanoyl)-D-glucosaminyl-1,6-beta-D-glucosamine 1,4'-bisphosphate <=> 2-Acyl-sn-glycero-3-phosphocholine + Lipid IVB (R12187, EC 2.3.1.251). Catalysed by lipid IVA palmitoyltransferase: STMMW_06931.
  Lipid IVB => Deacyl-lipid IVB. Lipid IVB + H2O <=> Deacyl-lipid IVB + (R)-3-Hydroxymyristic acid (R12198, EC 3.1.1.-). Catalysed by lipid A 3-O-deacylase: STMMW_22761.
  Undecaprenyl phosphate alpha-L-Ara4N + Lipid IVB => Lipid IIB. Undecaprenyl phosphate alpha-L-Ara4N + Lipid IVB <=> Lipid IIB + di-trans,poly-cis-Undecaprenyl phosphate (R12207, EC 2.4.2.43). Catalysed by 4-amino-4-deoxy-L-arabinose transferase: STMMW_23251.
  2,3,2'3'-Tetrakis(3-hydroxytetradecanoyl)-D-glucosaminyl-1,6-beta-D-glucosamine 1,4'-bisphosphate => Deacyl-lipid IVA. 2,3,2'3'-Tetrakis(3-hydroxytetradecanoyl)-D-glucosaminyl-1,6-beta-D-glucosamine 1,4'-bisphosphate + H2O <=> Deacyl-lipid IVA + (R)-3-Hydroxymyristic acid (R12199, EC 3.1.1.-). Catalysed by lipid A 3-O-deacylase: STMMW_22761.
  Deacyl-lipid IVA => Deacyl-lipid IVB. Palmitoylphosphatidylcholine + Deacyl-lipid IVA <=> 2-Acyl-sn-glycero-3-phosphocholine + Deacyl-lipid IVB (R12200, EC 2.3.1.251). Catalysed by lipid IVA palmitoyltransferase: STMMW_06931.
  KDO2-lipid IVA => (9Z)-Hexadec-9-enoyl-KDO2-lipid IV(A). Hexadecenoyl-[acyl-carrier protein] + KDO2-lipid IVA <=> (9Z)-Hexadec-9-enoyl-KDO2-lipid IV(A) + Acyl-carrier protein (R10906, EC 2.3.1.242). Catalysed by KDO2-lipid IV(A) palmitoleoyltransferase: STMMW_24241.
  (9Z)-Hexadec-9-enoyl-KDO2-lipid IV(A) => Palmitoleoyl-myristoyl-KDO2-lipid A. Tetradecanoyl-[acp] + (9Z)-Hexadec-9-enoyl-KDO2-lipid IV(A) <=> Palmitoleoyl-myristoyl-KDO2-lipid A + Acyl-carrier protein (R12197, EC 2.3.1.243). Catalysed by lauroyl-Kdo2-lipid IVA myristoyltransferase: STMMW_18701.
  Undecaprenyl phosphate alpha-L-Ara4N + KDO2-lipid A => alpha-Kdo-(2->4)-alpha-Kdo-(2->6)-[4-P-L-Ara4N]-lipid A. KDO2-lipid A + Undecaprenyl phosphate alpha-L-Ara4N <=> alpha-Kdo-(2->4)-alpha-Kdo-(2->6)-[4-P-L-Ara4N]-lipid A + di-trans,poly-cis-Undecaprenyl phosphate (R09781, EC 2.4.2.43). Catalysed by 4-amino-4-deoxy-L-arabinose transferase: STMMW_23251.
  KDO2-lipid A => KDO2-lipid A 1-diphosphate. di-trans,poly-cis-Undecaprenyl diphosphate + KDO2-lipid A <=> di-trans,poly-cis-Undecaprenyl phosphate + KDO2-lipid A 1-diphosphate (R11186, EC 2.7.4.29). Catalysed by Kdo2-lipid A phosphotransferase: STMMW_22441.
  KDO2-lipid A => PEtN-KDO2-lipid A. Phosphatidylethanolamine + KDO2-lipid A <=> 1,2-Diacyl-sn-glycerol + PEtN-KDO2-lipid A (R11204, EC 2.7.8.42). Catalysed by KDO II ethanolaminephosphotransferase: STMMW_36251.
  KDO2-lipid A => KDO2-lipid A 1-(2-aminoethyl diphosphate). Phosphatidylethanolamine + KDO2-lipid A <=> Diacylglycerol + KDO2-lipid A 1-(2-aminoethyl diphosphate) (R11555, EC 2.7.8.43). Catalysed by lipid A ethanolaminephosphotransferase: STMMW_42441.
  KDO2-lipid A 1-(2-aminoethyl diphosphate) => KDO2-lipid A 1,4'-bis(2-aminoethyl diphosphate). Phosphatidylethanolamine + KDO2-lipid A 1-(2-aminoethyl diphosphate) <=> Diacylglycerol + KDO2-lipid A 1,4'-bis(2-aminoethyl diphosphate) (R11557, EC 2.7.8.43). Catalysed by lipid A ethanolaminephosphotransferase: STMMW_42441.
  KDO2-lipid A => C16-KDO2-lipid A. Palmitoylphosphatidylcholine + KDO2-lipid A <=> 2-Acyl-sn-glycero-3-phosphocholine + C16-KDO2-lipid A (R12211, EC 2.3.1.251). Catalysed by lipid IVA palmitoyltransferase: STMMW_06931.
  Octadecanoyl-[acyl-carrier protein] + H. pylori KDO2-lipid IVA <=> Stearoyl-KDO2-lipid IVA + Acyl-carrier protein (R12193, EC 2.3.1.-). Catalysed by Kdo2-lipid IVA lauroyltransferase/acyltransferase: STMMW_11631.
  3-Deoxy-D-manno-octulosonyl-lipid IV(A) + CMP-3-deoxy-D-manno-octulosonate <=> Di[3-deoxy-D-manno-octulosonyl]-lipid IV(A) + CMP (R06285, EC 2.4.99.13). Catalysed by 3-deoxy-D-manno-octulosonic-acid transferase: STMMW_37131.

## Other genes on the map
  STMMW_37081: lipopolysaccharide 1,6-galactosyltransferase [K02840; EC 2.4.1.-]
  STMMW_37011: lipopolysaccharide heptosyltransferase-1 [K02841; EC 2.4.99.23]
  STMMW_37001: ADP-heptose-LPS heptosyltransferase II [K02843; EC 2.4.99.24]
  STMMW_37021: O-antigen ligase [K02847; EC 2.4.99.26]
  STMMW_37101: lipopolysaccharide core biosynthesis protein [K02848; EC 2.7.1.235]
  STMMW_37121: lipopolysaccharide core biosynthesis protein [K02849; EC 2.4.99.25]
  STMMW_37071: lipopolysaccharide 1,3-galactosyltransferase [K03278; EC 2.4.1.44]
  STMMW_37061: lipopolysaccharide 1,2-glucosyltransferase [K03279; EC 2.4.1.58]
  STMMW_37031: lipopolysaccharide 1,2-N-acetylglucosaminetransferase [K03280; EC 2.4.1.56]
  STMMW_36951: putative glycosyltransferase [K19354; EC 2.4.1.-]

## Modules complete in this genome
  KDO2-lipid A biosynthesis, Raetz pathway, LpxL-LpxM type (M00060)
